# Acarbose and validamycin biosynthesis - Pectobacterium atrosepticum SCRI1043
KEGG pathway eca00525
Organism: Pectobacterium atrosepticum SCRI1043 (Prokaryotes > Bacteria > Enterobacteria > Pectobacterium)
Projected from a reference pathway through KEGG orthologs, so not all of it need apply to this organism.
Class: Metabolism > Biosynthesis of other secondary metabolites

## Reactions
D-Glucose 1-phosphate => dTDP-glucose. dTTP + D-Glucose 1-phosphate <=> Diphosphate + dTDP-glucose (R02328, EC 2.7.7.24). Catalysed by glucose-1-phosphate thymidylyltransferase: rfbA (ECA1442).
dTDP-glucose => dTDP-4-oxo-6-deoxy-D-glucose. dTDP-glucose <=> dTDP-4-oxo-6-deoxy-D-glucose + H2O (R06513, EC 4.2.1.46). Catalysed by dTDP-glucose 4,6-dehydratase: rffG (ECA4206), ECA1430.
